Pathway: 2-Oxocarboxylic acid metabolism - Streptococcus ruminicola
KEGG pathway srum01210
Organism: Streptococcus ruminicola (Prokaryotes > Bacteria > Bacilli > Streptococcus)
Genes are placed on KEGG's reference pathway by orthology. The organism may not use every step.
Class: Pathway map

Valine/isoleucine biosynthesis, pyruvate => valine / 2-oxobutanoate => isoleucine (module M00019, complete in this genome):
(1) Pyruvate => (S)-2-Acetolactate. (S)-2-Acetolactate + CO2 <=> 2 Pyruvate (R00226, EC 2.2.1.6). Catalysed by acetolactate synthase I/II/III large subunit: GPZ88_06040, alsS (GPZ88_07875); acetolactate synthase I/III small subunit: ilvN (GPZ88_06045).
(2) (S)-2-Acetolactate <=> 3-Hydroxy-3-methyl-2-oxobutanoic acid (R05071, EC 1.1.1.86). Catalysed by ketol-acid reductoisomerase: ilvC (GPZ88_06050).
(3) 3-Hydroxy-3-methyl-2-oxobutanoic acid => (R)-2,3-Dihydroxy-3-methylbutanoate. (R)-2,3-Dihydroxy-3-methylbutanoate + NADP+ <=> 3-Hydroxy-3-methyl-2-oxobutanoic acid + NADPH + H+ (R04440, EC 1.1.1.86). Catalysed by ketol-acid reductoisomerase: ilvC.
  Alternative to steps 2-3: (S)-2-Acetolactate => (R)-2,3-Dihydroxy-3-methylbutanoate. (R)-2,3-Dihydroxy-3-methylbutanoate + NADP+ <=> (S)-2-Acetolactate + NADPH + H+ (R04439, EC 1.1.1.86). Catalysed by ketol-acid reductoisomerase: ilvC.
(4) (R)-2,3-Dihydroxy-3-methylbutanoate => 3-Methyl-2-oxobutanoic acid. (R)-2,3-Dihydroxy-3-methylbutanoate <=> 3-Methyl-2-oxobutanoic acid + H2O (R04441, EC 4.2.1.9). Catalysed by dihydroxy-acid dehydratase: ilvD (GPZ88_06035).
(5) 3-Methyl-2-oxobutanoic acid <=> L-Valine. L-Valine + 2-Oxoglutarate <=> 3-Methyl-2-oxobutanoic acid + L-Glutamate (R01214, EC 2.6.1.42). Catalysed by branched-chain amino acid aminotransferase: GPZ88_08290.
(6) New starting compound: 2-Oxobutanoate => (S)-2-Aceto-2-hydroxybutanoate. Pyruvate + 2-Oxobutanoate <=> (S)-2-Aceto-2-hydroxybutanoate + CO2 (R08648, EC 2.2.1.6). Catalysed by acetolactate synthase I/II/III large subunit: GPZ88_06040, alsS; acetolactate synthase I/III small subunit: ilvN.
(7) (S)-2-Aceto-2-hydroxybutanoate <=> (R)-3-Hydroxy-3-methyl-2-oxopentanoate (R05069, EC 1.1.1.86). Catalysed by ketol-acid reductoisomerase: ilvC.
(8) (R)-3-Hydroxy-3-methyl-2-oxopentanoate => (R)-2,3-Dihydroxy-3-methylpentanoate. (R)-2,3-Dihydroxy-3-methylpentanoate + NADP+ <=> (R)-3-Hydroxy-3-methyl-2-oxopentanoate + NADPH + H+ (R05068, EC 1.1.1.86). Catalysed by ketol-acid reductoisomerase: ilvC.
(9) (R)-2,3-Dihydroxy-3-methylpentanoate => (S)-3-Methyl-2-oxopentanoic acid. (R)-2,3-Dihydroxy-3-methylpentanoate <=> (S)-3-Methyl-2-oxopentanoic acid + H2O (R05070, EC 4.2.1.9). Catalysed by dihydroxy-acid dehydratase: ilvD.
(10) (S)-3-Methyl-2-oxopentanoic acid <=> L-Isoleucine. L-Isoleucine + 2-Oxoglutarate <=> (S)-3-Methyl-2-oxopentanoic acid + L-Glutamate (R02199, EC 2.6.1.42). Catalysed by branched-chain amino acid aminotransferase: GPZ88_08290.

Citrate cycle, first carbon oxidation, oxaloacetate => 2-oxoglutarate (module M00010, complete in this genome):
(1) Oxaloacetate + Acetyl-CoA => Citrate. Citrate + CoA <=> Acetyl-CoA + H2O + Oxaloacetate (R00351, EC 2.3.3.1). Catalysed by citrate synthase: GPZ88_07520.
(2) Citrate => Isocitrate. Citrate <=> cis-Aconitate + H2O (R01325, EC 4.2.1.3). Catalysed by aconitate hydratase: acnA (GPZ88_07515). Then: Isocitrate <=> cis-Aconitate + H2O (R01900, EC 4.2.1.3). Catalysed by aconitate hydratase: acnA. Alternatively: Citrate <=> Isocitrate (R01324, EC 4.2.1.3). Catalysed by aconitate hydratase: acnA.
(3) Isocitrate => 2-Oxoglutarate. Isocitrate + NADP+ <=> Oxalosuccinate + NADPH + H+ (R01899, EC 1.1.1.42). Catalysed by isocitrate dehydrogenase: GPZ88_07525. Then: Oxalosuccinate <=> 2-Oxoglutarate + CO2 (R00268, EC 1.1.1.42). Catalysed by isocitrate dehydrogenase: GPZ88_07525. Alternatively: Isocitrate + NADP+ <=> 2-Oxoglutarate + CO2 + NADPH + H+ (R00267, EC 1.1.1.42). Catalysed by isocitrate dehydrogenase: GPZ88_07525.

Ornithine biosynthesis, glutamate => ornithine (module M00028, complete in this genome):
(1) L-Glutamate => N-Acetyl-L-glutamate. Acetyl-CoA + L-Glutamate <=> CoA + N-Acetyl-L-glutamate (R00259, EC 2.3.1.1). Catalysed by glutamate N-acetyltransferase / amino-acid N-acetyltransferase: argJ (GPZ88_07445).
(2) N-Acetyl-L-glutamate => N-Acetyl-L-glutamate 5-phosphate. ATP + N-Acetyl-L-glutamate <=> ADP + N-Acetyl-L-glutamate 5-phosphate (R02649, EC 2.7.2.8). Catalysed by acetylglutamate kinase: argB (GPZ88_07450).
(3) N-Acetyl-L-glutamate 5-phosphate => N-Acetyl-L-glutamate 5-semialdehyde. N-Acetyl-L-glutamate 5-semialdehyde + Orthophosphate + NADP+ <=> N-Acetyl-L-glutamate 5-phosphate + NADPH + H+ (R03443, EC 1.2.1.38). Catalysed by N-acetyl-gamma-glutamyl-phosphate reductase: GPZ88_07440.
(4) N-Acetyl-L-glutamate 5-semialdehyde => N-Acetylornithine. N-Acetylornithine + 2-Oxoglutarate <=> N-Acetyl-L-glutamate 5-semialdehyde + L-Glutamate (R02283, EC 2.6.1.11). Catalysed by acetylornithine/N-succinyldiaminopimelate aminotransferase: GPZ88_07455.
(5) N-Acetylornithine => L-Ornithine. N-Acetylornithine + L-Glutamate <=> L-Ornithine + N-Acetyl-L-glutamate (R02282, EC 2.3.1.35). Catalysed by glutamate N-acetyltransferase / amino-acid N-acetyltransferase: argJ.

Leucine biosynthesis, 2-oxoisovalerate => 2-oxoisocaproate (module M00432, complete in this genome):
(1) 3-Methyl-2-oxobutanoic acid + Acetyl-CoA => alpha-Isopropylmalate. alpha-Isopropylmalate + CoA <=> Acetyl-CoA + 3-Methyl-2-oxobutanoic acid + H2O (R01213, EC 2.3.3.13). Catalysed by 2-isopropylmalate synthase: GPZ88_07570.
(2) alpha-Isopropylmalate => (2R,3S)-3-Isopropylmalate. alpha-Isopropylmalate <=> 2-Isopropylmaleate + H2O (R03968, EC 4.2.1.33). Catalysed by 3-isopropylmalate/(R)-2-methylmalate dehydratase large subunit: leuC (GPZ88_07585); 3-isopropylmalate/(R)-2-methylmalate dehydratase small subunit: leuD (GPZ88_07590). Then: (2R,3S)-3-Isopropylmalate <=> 2-Isopropylmaleate + H2O (R04001, EC 4.2.1.33). Catalysed by 3-isopropylmalate/(R)-2-methylmalate dehydratase large subunit: leuC; 3-isopropylmalate/(R)-2-methylmalate dehydratase small subunit: leuD.
(3) (2R,3S)-3-Isopropylmalate => 4-Methyl-2-oxopentanoate. (2R,3S)-3-Isopropylmalate + NAD+ <=> (2S)-2-Isopropyl-3-oxosuccinate + NADH + H+ (R04426, EC 1.1.1.85). Catalysed by 3-isopropylmalate dehydrogenase: leuB (GPZ88_07575). Then: 4-Methyl-2-oxopentanoate + CO2 <=> (2S)-2-Isopropyl-3-oxosuccinate (R01652). Non-enzymatic.

Isoleucine biosynthesis, pyruvate => 2-oxobutanoate (module M00535, partly present):
(1) Pyruvate => (R)-2-Methylmalate. Reaction R07399. No gene is listed for this step.
(2) (R)-2-Methylmalate => 2-Methylmaleate. (R)-2-Methylmalate <=> 2-Methylmaleate + H2O (R03896, EC 4.2.1.35). Catalysed by 3-isopropylmalate/(R)-2-methylmalate dehydratase large subunit: leuC; 3-isopropylmalate/(R)-2-methylmalate dehydratase small subunit: leuD.
(3) 2-Methylmaleate => D-erythro-3-Methylmalate. 2-Methylmaleate + H2O <=> D-erythro-3-Methylmalate (R03898, EC 4.2.1.35). Catalysed by 3-isopropylmalate/(R)-2-methylmalate dehydratase large subunit: leuC; 3-isopropylmalate/(R)-2-methylmalate dehydratase small subunit: leuD.
(4) D-erythro-3-Methylmalate => 2-Oxobutanoate. 2-Oxobutanoate + CO2 + NADH + H+ <=> D-erythro-3-Methylmalate + NAD+ (R00994, EC 1.1.1.85). Catalysed by 3-isopropylmalate dehydrogenase: leuB.

Further reactions:
  L-Aspartate => 4-Phospho-L-aspartate. ATP + L-Aspartate <=> ADP + 4-Phospho-L-aspartate (R00480, EC 2.7.2.4). Catalysed by aspartate kinase: GPZ88_06185.
  4-Phospho-L-aspartate => L-Aspartate 4-semialdehyde. L-Aspartate 4-semialdehyde + Orthophosphate + NADP+ <=> 4-Phospho-L-aspartate + NADPH + H+ (R02291, EC 1.2.1.11). Catalysed by aspartate-semialdehyde dehydrogenase: GPZ88_09050.
  2-Oxoglutarate <=> L-Glutamate. L-Alanine + 2-Oxoglutarate <=> Pyruvate + L-Glutamate (R00258, EC 2.6.1.2). Catalysed by alanine-synthesizing transaminase: GPZ88_02725.
  2-Oxoglutarate => Succinyl-CoA. 2-Oxoglutarate + CoA + NAD+ <=> Succinyl-CoA + CO2 + NADH + H+ (R08549, EC 1.2.1.105). Catalysed by dihydrolipoyl dehydrogenase: lpdA (GPZ88_08605).
  2-Oxoadipate => Glutaryl-CoA. 2-Oxoadipate + CoA + NAD+ <=> Glutaryl-CoA + CO2 + NADH + H+ (R01933, EC 1.2.1.-). Catalysed by dihydrolipoyl dehydrogenase: lpdA.
  Pyruvate => Acetyl-CoA. Pyruvate + CoA + NAD+ <=> Acetyl-CoA + CO2 + NADH + H+ (R00209, EC 1.2.1.104). Catalysed by pyruvate dehydrogenase E1 component subunit alpha: GPZ88_08590; pyruvate dehydrogenase E1 component subunit beta: GPZ88_08595; dihydrolipoyl dehydrogenase: lpdA; pyruvate dehydrogenase E2 component (dihydrolipoyllysine-residue acetyltransferase): GPZ88_08600.
  (S)-2-Acetolactate => (R)-Acetoin. (S)-2-Acetolactate <=> (R)-Acetoin + CO2 (R02948, EC 4.1.1.5). Catalysed by acetolactate decarboxylase: budA (GPZ88_07880).
  3-Methyl-2-oxobutanoic acid => 2-Methylpropanoyl-CoA. 3-Methyl-2-oxobutanoic acid + CoA + NAD+ <=> 2-Methylpropanoyl-CoA + CO2 + NADH + H+ (R01210, EC 1.2.1.25). Catalysed by dihydrolipoyl dehydrogenase: lpdA.
  2-Oxobutanoate <=> (S)-2-Aminobutanoate. (S)-2-Aminobutanoate + 2-Oxoglutarate <=> 2-Oxobutanoate + L-Glutamate (R10991, EC 2.6.1.42). Catalysed by branched-chain amino acid aminotransferase: GPZ88_08290.
  (S)-3-Methyl-2-oxopentanoic acid => (S)-2-Methylbutanoyl-CoA. (S)-3-Methyl-2-oxopentanoic acid + CoA + NAD+ <=> (S)-2-Methylbutanoyl-CoA + CO2 + NADH + H+ (R03171, EC 1.2.1.25). Catalysed by dihydrolipoyl dehydrogenase: lpdA.
  alpha-Isopropylmalate => (2R,3S)-3-Isopropylmalate. (2R,3S)-3-Isopropylmalate <=> alpha-Isopropylmalate (R10170, EC 4.2.1.33). Catalysed by 3-isopropylmalate/(R)-2-methylmalate dehydratase large subunit: leuC; 3-isopropylmalate/(R)-2-methylmalate dehydratase small subunit: leuD.
  (2R,3S)-3-Isopropylmalate => 4-Methyl-2-oxopentanoate. (2R,3S)-3-Isopropylmalate + NAD+ <=> 4-Methyl-2-oxopentanoate + CO2 + NADH + H+ (R10052, EC 1.1.1.85). Catalysed by 3-isopropylmalate dehydrogenase: leuB.
  4-Methyl-2-oxopentanoate <=> L-Leucine. L-Leucine + 2-Oxoglutarate <=> 4-Methyl-2-oxopentanoate + L-Glutamate (R01090, EC 2.6.1.42). Catalysed by branched-chain amino acid aminotransferase: GPZ88_08290.
  4-Methyl-2-oxopentanoate => 3-Methylbutanoyl-CoA. 4-Methyl-2-oxopentanoate + CoA + NAD+ <=> 3-Methylbutanoyl-CoA + CO2 + NADH + H+ (R01651, EC 1.2.1.25). Catalysed by dihydrolipoyl dehydrogenase: lpdA.
  2-(2'-Methylthio)ethylmalic acid <=> 3-(2'-Methylthio)ethylmalic acid (R08620, EC 4.2.1.170). Catalysed by 3-isopropylmalate/(R)-2-methylmalate dehydratase large subunit: leuC.
  Links 2-Oxo-5-methylthiopentanoic acid and Homomethionine. 2-Oxo-5-methylthiopentanoic acid + L-Amino acid <=> Homomethionine + 2-Oxo acid (R08622, EC 2.6.1.-). Catalysed by branched-chain amino acid aminotransferase: GPZ88_08290.
  2-(3'-Methylthio)propylmalic acid <=> 3-(3'-Methylthio)propylmalic acid (R08624, EC 4.2.1.170). Catalysed by 3-isopropylmalate/(R)-2-methylmalate dehydratase large subunit: leuC.
  Links 2-Oxo-6-methylthiohexanoic acid and Dihomomethionine. 2-Oxo-6-methylthiohexanoic acid + L-Amino acid <=> Dihomomethionine + 2-Oxo acid (R08626, EC 2.6.1.-). Catalysed by branched-chain amino acid aminotransferase: GPZ88_08290.
  2-(4'-Methylthio)butylmalic acid <=> 3-(4'-Methylthio)butylmalic acid (R08628, EC 4.2.1.170). Catalysed by 3-isopropylmalate/(R)-2-methylmalate dehydratase large subunit: leuC.
  2-(5'-Methylthio)pentylmalic acid <=> 3-(5'-Methylthio)pentylmalic acid (R08634, EC 4.2.1.170). Catalysed by 3-isopropylmalate/(R)-2-methylmalate dehydratase large subunit: leuC.
  2-(6'-Methylthio)hexylmalic acid <=> 3-(6'-Methylthio)hexylmalic acid (R08641, EC 4.2.1.170). Catalysed by 3-isopropylmalate/(R)-2-methylmalate dehydratase large subunit: leuC.
  2-(7'-Methylthio)heptylmalic acid <=> 3-(7'-Methylthio)heptylmalic acid (R08645, EC 4.2.1.170). Catalysed by 3-isopropylmalate/(R)-2-methylmalate dehydratase large subunit: leuC.

Modules complete in this genome:
  Valine/isoleucine biosynthesis, pyruvate => valine / 2-oxobutanoate => isoleucine (M00019)
  Ornithine biosynthesis, glutamate => ornithine (M00028)
  Citrate cycle, first carbon oxidation, oxaloacetate => 2-oxoglutarate (M00010)
  Leucine biosynthesis, 2-oxoisovalerate => 2-oxoisocaproate (M00432)
  Pyruvate oxidation, pyruvate => acetyl-CoA (M00307)
